A KEGG organism pathway
Organism: Mercenaria mercenaria (northern quahog) (Eukaryotes > Animals > other Protostomes > Mollusks) (part 2 of 10)
Projected from a reference pathway through KEGG orthologs, so not all of it need apply to this organism.

Reaction sequence 6:
1) beta-D-Glucose 6-phosphate <=> D-Glucono-1,5-lactone 6-phosphate. beta-D-Glucose 6-phosphate + NADP+ <=> D-Glucono-1,5-lactone 6-phosphate + NADPH + H+ (R02736, EC 1.1.1.363, 1.1.1.49). Catalysed by glucose-6-phosphate 1-dehydrogenase: 123529880; hexose-6-phosphate dehydrogenase: 123536052. Alternatively: beta-D-Glucose 6-phosphate + NAD+ <=> D-Glucono-1,5-lactone 6-phosphate + NADH + H+ (R10907, EC 1.1.1.363). Catalysed by glucose-6-phosphate 1-dehydrogenase: 123529880.
2) D-Glucono-1,5-lactone 6-phosphate <=> 6-Phospho-D-gluconate. D-Glucono-1,5-lactone 6-phosphate + H2O <=> 6-Phospho-D-gluconate (R02035, EC 3.1.1.31). Catalysed by 6-phosphogluconolactonase: 123550912; hexose-6-phosphate dehydrogenase: 123536052.
3) 6-Phospho-D-gluconate <=> D-Ribulose 5-phosphate. 6-Phospho-D-gluconate + NADP+ <=> D-Ribulose 5-phosphate + CO2 + NADPH + H+ (R01528, EC 1.1.1.44). Catalysed by 6-phosphogluconate dehydrogenase: 123527355. Alternatively: 6-Phospho-D-gluconate + NAD+ <=> D-Ribulose 5-phosphate + CO2 + NADH + H+ (R10221, EC 1.1.1.343). Catalysed by 6-phosphogluconate dehydrogenase: 123527355.
4) D-Ribulose 5-phosphate <=> D-Xylulose 5-phosphate (R01529, EC 5.1.3.1). Catalysed by ribulose-phosphate 3-epimerase: 123559628.
5) From the product of step 3: D-Ribulose 5-phosphate <=> D-Ribose 5-phosphate. D-Ribose 5-phosphate <=> D-Ribulose 5-phosphate (R01056, EC 5.3.1.6). Catalysed by ribose 5-phosphate isomerase A: 123546625.
6) D-Ribose 5-phosphate + D-Xylulose 5-phosphate <=> Sedoheptulose 7-phosphate + D-Glyceraldehyde 3-phosphate. Sedoheptulose 7-phosphate + D-Glyceraldehyde 3-phosphate <=> D-Ribose 5-phosphate + D-Xylulose 5-phosphate (R01641, EC 2.2.1.1). Catalysed by transketolase: 123527581.
7) Sedoheptulose 7-phosphate + D-Glyceraldehyde 3-phosphate <=> D-Erythrose 4-phosphate + D-Fructose 6-phosphate (R08575, EC 2.2.1.2). Catalysed by transaldolase: 123551107.
8) D-Erythrose 4-phosphate + D-Xylulose 5-phosphate <=> D-Fructose 6-phosphate + D-Glyceraldehyde 3-phosphate. D-Fructose 6-phosphate + D-Glyceraldehyde 3-phosphate <=> D-Erythrose 4-phosphate + D-Xylulose 5-phosphate (R01067, EC 2.2.1.1). Catalysed by transketolase: 123527581.
9) D-Fructose 6-phosphate <=> alpha-D-Glucose 6-phosphate. alpha-D-Glucose 6-phosphate <=> D-Fructose 6-phosphate (R13199, EC 5.3.1.9). Catalysed by glucose-6-phosphate isomerase: 123549257.
10) alpha-D-Glucose 6-phosphate <=> beta-D-Glucose 6-phosphate (R02739, EC 5.1.3.15, 5.3.1.9). Catalysed by glucose-6-phosphate 1-epimerase: 123531979; glucose-6-phosphate isomerase: 123549257.

Reaction sequence 7:
1) alpha-D-Glucose <=> alpha-D-Glucose 6-phosphate. ATP + alpha-D-Glucose <=> ADP + alpha-D-Glucose 6-phosphate (R01786, EC 2.7.1.1). Catalysed by hexokinase: 123547087, 123550918. Alternatively: alpha-D-Glucose + ADP <=> alpha-D-Glucose 6-phosphate + AMP (R09085, EC 2.7.1.147). Catalysed by ADP-dependent glucokinase: 123566410.
2) alpha-D-Glucose 6-phosphate <=> D-Fructose 6-phosphate. Reaction R13199 (123549257), as in step 9 of reaction sequence 6.
3) D-Fructose 6-phosphate <=> D-Fructose 1,6-bisphosphate. ATP + D-Fructose 6-phosphate <=> ADP + D-Fructose 1,6-bisphosphate (R00756, EC 2.7.1.11). Catalysed by 6-phosphofructokinase 1: 123540419.
4) D-Fructose 1,6-bisphosphate <=> Glycerone phosphate + D-Glyceraldehyde 3-phosphate (R01068, EC 4.1.2.13). Catalysed by fructose-bisphosphate aldolase, class I: 123533671, 123534371, 123534805.
5) Glycerone phosphate <=> D-Glyceraldehyde 3-phosphate. D-Glyceraldehyde 3-phosphate <=> Glycerone phosphate (R01015, EC 5.3.1.1). Catalysed by triosephosphate isomerase (TIM): 123527686.
6) D-Glyceraldehyde 3-phosphate <=> 3-Phospho-D-glyceroyl phosphate. D-Glyceraldehyde 3-phosphate + Orthophosphate + NAD+ <=> 3-Phospho-D-glyceroyl phosphate + NADH + H+ (R01061, EC 1.2.1.12). Catalysed by glyceraldehyde 3-phosphate dehydrogenase (phosphorylating): 123526183.
7) 3-Phospho-D-glyceroyl phosphate <=> 3-Phospho-D-glycerate. ATP + 3-Phospho-D-glycerate <=> ADP + 3-Phospho-D-glyceroyl phosphate (R01512, EC 2.7.2.3). Catalysed by phosphoglycerate kinase: 123557395.
8) 3-Phospho-D-glycerate <=> 2-Phospho-D-glycerate. 2-Phospho-D-glycerate <=> 3-Phospho-D-glycerate (R01518, EC 5.4.2.11). Catalysed by 2,3-bisphosphoglycerate-dependent phosphoglycerate mutase: 123547311, 123547315.
9) 2-Phospho-D-glycerate <=> Phosphoenolpyruvate. 2-Phospho-D-glycerate <=> Phosphoenolpyruvate + H2O (R00658, EC 4.2.1.11). Catalysed by enolase 1/2/3: 123527895; enolase 4: 123557846.
10) Phosphoenolpyruvate <=> Pyruvate. ATP + Pyruvate <=> ADP + Phosphoenolpyruvate (R00200, EC 2.7.1.40). Catalysed by pyruvate kinase: 123542286.

Reaction sequence 8:
1) L-Lysine <=> N6-(L-1,3-Dicarboxypropyl)-L-lysine. N6-(L-1,3-Dicarboxypropyl)-L-lysine + NADP+ + H2O <=> L-Lysine + 2-Oxoglutarate + NADPH + H+ (R00716, EC 1.5.1.8). Catalysed by alpha-aminoadipic semialdehyde synthase: 123529809.
2) N6-(L-1,3-Dicarboxypropyl)-L-lysine <=> L-2-Aminoadipate 6-semialdehyde. N6-(L-1,3-Dicarboxypropyl)-L-lysine + NAD+ + H2O <=> L-Glutamate + L-2-Aminoadipate 6-semialdehyde + NADH + H+ (R02313, EC 1.5.1.9). Catalysed by alpha-aminoadipic semialdehyde synthase: 123529809.
3) L-2-Aminoadipate 6-semialdehyde <=> L-2-Aminoadipate. L-2-Aminoadipate 6-semialdehyde + NAD+ + H2O <=> L-2-Aminoadipate + NADH + H+ (R03102, EC 1.2.1.31). Catalysed by aldehyde dehydrogenase family 7 member A1: 123566373. Alternatively: L-2-Aminoadipate 6-semialdehyde + NADP+ + H2O <=> L-2-Aminoadipate + NADPH + H+ (R03103, EC 1.2.1.31). Catalysed by aldehyde dehydrogenase family 7 member A1: 123566373.
4) L-2-Aminoadipate <=> 2-Oxoadipate. L-2-Aminoadipate + 2-Oxoglutarate <=> 2-Oxoadipate + L-Glutamate (R01939, EC 2.6.1.39). Catalysed by kynurenine/2-aminoadipate aminotransferase: 123524555.
5) 2-Oxoadipate + Enzyme N6-(lipoyl)lysine => [Dihydrolipoyllysine-residue succinyltransferase] S-glutaryldihydrolipoyllysine. 2-Oxoadipate + Enzyme N6-(lipoyl)lysine <=> [Dihydrolipoyllysine-residue succinyltransferase] S-glutaryldihydrolipoyllysine + CO2 (R01940, EC 1.2.4.-). Catalysed by 2-oxoadipate dehydrogenase E1 component: 123535921. Alternatively: 2-Oxoadipate + Thiamin diphosphate <=> 4-Carboxy-1-hydroxybutyryl-ThPP + CO2 (R13166, EC 1.2.4.-). Catalysed by 2-oxoadipate dehydrogenase E1 component: 123535921. Then: 4-Carboxy-1-hydroxybutyryl-ThPP + Enzyme N6-(lipoyl)lysine <=> [Dihydrolipoyllysine-residue succinyltransferase] S-glutaryldihydrolipoyllysine + Thiamin diphosphate (R13167, EC 1.2.4.-). Catalysed by 2-oxoadipate dehydrogenase E1 component: 123535921.
6) [Dihydrolipoyllysine-residue succinyltransferase] S-glutaryldihydrolipoyllysine => Glutaryl-CoA. Glutaryl-CoA + Enzyme N6-(dihydrolipoyl)lysine <=> CoA + [Dihydrolipoyllysine-residue succinyltransferase] S-glutaryldihydrolipoyllysine (R02571, EC 2.3.1.61). Catalysed by 2-oxoglutarate dehydrogenase E2 component (dihydrolipoamide succinyltransferase): 123545003.
* Alternative to steps 5-6: 2-Oxoadipate <=> Glutaryl-CoA. 2-Oxoadipate + CoA + NAD+ <=> Glutaryl-CoA + CO2 + NADH + H+ (R01933, EC 1.2.1.-). Catalysed by dihydrolipoyl dehydrogenase: 128547958; 2-oxoglutarate dehydrogenase E2 component (dihydrolipoamide succinyltransferase): 123545003; 2-oxoadipate dehydrogenase E1 component: 123535921.
7) New starting compound: Enzyme N6-(dihydrolipoyl)lysine <=> Enzyme N6-(lipoyl)lysine. Reaction R07618 (128547958), as in step 6 of reaction sequence 5.
8) From the product of step 6: Glutaryl-CoA <=> Crotonoyl-CoA. Glutaryl-CoA + Electron-transferring flavoprotein <=> Crotonoyl-CoA + Reduced electron-transferring flavoprotein + CO2 (R02488, EC 1.3.8.6). Catalysed by glutaryl-CoA dehydrogenase: 123524691.
9) Crotonoyl-CoA <=> (S)-3-Hydroxybutanoyl-CoA. Reaction R03026 (123563245, 128546985, 123524417), as in step 26 of reaction sequence 2.
10) (S)-3-Hydroxybutanoyl-CoA <=> Acetoacetyl-CoA. Reaction R01975 (123564946, 128546985), as in step 27 of reaction sequence 2.

Reaction sequence 9 (genes listed for only part of it):
1) L-Methionine <=> S-Adenosyl-L-methionine. Orthophosphate + Diphosphate + S-Adenosyl-L-methionine <=> ATP + L-Methionine + H2O (R00177, EC 2.5.1.6). Catalysed by S-adenosylmethionine synthetase: 123557310, 123563533.
2) S-Adenosyl-L-methionine <=> S-Adenosylmethioninamine. S-Adenosyl-L-methionine + H+ <=> S-Adenosylmethioninamine + CO2 (R00178, EC 4.1.1.50). Catalysed by S-adenosylmethionine decarboxylase: 123551345.
3) S-Adenosylmethioninamine <=> 5'-Methylthioadenosine. S-Adenosylmethioninamine + Putrescine <=> 5'-Methylthioadenosine + Spermidine (R01920, EC 2.5.1.16). Catalysed by spermidine synthase: 123527375, 123533914.
4) 5'-Methylthioadenosine <=> 5-Methylthio-D-ribose. Reaction R01401. No gene is listed for this step.
5) 5-Methylthio-D-ribose <=> S-Methyl-5-thio-D-ribose 1-phosphate. ATP + 5-Methylthio-D-ribose <=> ADP + S-Methyl-5-thio-D-ribose 1-phosphate (R04143, EC 2.7.1.100). Catalysed by 5-methylthioribose kinase: 123564102.
* Alternative to steps 4-5: 5'-Methylthioadenosine <=> S-Methyl-5-thio-D-ribose 1-phosphate. 5'-Methylthioadenosine + Orthophosphate <=> Adenine + S-Methyl-5-thio-D-ribose 1-phosphate (R01402, EC 2.4.2.28). Catalysed by 5'-methylthioadenosine phosphorylase: 123525723.
6) S-Methyl-5-thio-D-ribose 1-phosphate <=> S-Methyl-5-thio-D-ribulose 1-phosphate (R04420, EC 5.3.1.23). Catalysed by methylthioribose-1-phosphate isomerase: 123524729.
7) S-Methyl-5-thio-D-ribulose 1-phosphate <=> 2,3-Diketo-5-methylthiopentyl-1-phosphate. S-Methyl-5-thio-D-ribulose 1-phosphate <=> 2,3-Diketo-5-methylthiopentyl-1-phosphate + H2O (R07392, EC 4.2.1.109). Catalysed by methylthioribulose-1-phosphate dehydratase: 123536086.
8) 2,3-Diketo-5-methylthiopentyl-1-phosphate <=> 2-Hydroxy-3-keto-5-methylthiopentenyl-1-phosphate. Reaction R07393. No gene is listed for this step.
9) 2-Hydroxy-3-keto-5-methylthiopentenyl-1-phosphate <=> 1,2-Dihydroxy-5-(methylthio)pent-1-en-3-one. Reaction R07394. No gene is listed for this step.
* Alternative to steps 8-9: 2,3-Diketo-5-methylthiopentyl-1-phosphate <=> 1,2-Dihydroxy-5-(methylthio)pent-1-en-3-one. 2,3-Diketo-5-methylthiopentyl-1-phosphate + H2O <=> 1,2-Dihydroxy-5-(methylthio)pent-1-en-3-one + Orthophosphate (R07395, EC 3.1.3.77). Catalysed by enolase-phosphatase E1: 123529344.
10) 1,2-Dihydroxy-5-(methylthio)pent-1-en-3-one <=> 4-Methylthio-2-oxobutanoic acid. 1,2-Dihydroxy-5-(methylthio)pent-1-en-3-one + Oxygen <=> 4-Methylthio-2-oxobutanoic acid + Formate (R07364, EC 1.13.11.54). Catalysed by 1,2-dihydroxy-3-keto-5-methylthiopentene dioxygenase: 123539681.
11) 4-Methylthio-2-oxobutanoic acid <=> L-Methionine. 4-Methylthio-2-oxobutanoic acid + L-Glutamate <=> L-Methionine + 2-Oxoglutarate (R07396, EC 2.6.1.5). Catalysed by tyrosine aminotransferase: 128558050.

Reaction sequence 10:
1) L-Leucine <=> 4-Methyl-2-oxopentanoate. L-Leucine + 2-Oxoglutarate <=> 4-Methyl-2-oxopentanoate + L-Glutamate (R01090, EC 2.6.1.42). Catalysed by branched-chain amino acid aminotransferase: 123537368.
2) 4-Methyl-2-oxopentanoate + Enzyme N6-(lipoyl)lysine => [Dihydrolipoyllysine-residue (2-methylpropanoyl)transferase] S-(3-methylbutanoyl)dihydrolipoyllysine. 4-Methyl-2-oxopentanoate + Thiamin diphosphate <=> 3-Methyl-1-hydroxybutyl-ThPP + CO2 (R07601, EC 1.2.4.4). Catalysed by 2-oxoisovalerate dehydrogenase E1 component subunit alpha: 123534195; 2-oxoisovalerate dehydrogenase E1 component subunit beta: 123552415. Then: 3-Methyl-1-hydroxybutyl-ThPP + Enzyme N6-(lipoyl)lysine <=> [Dihydrolipoyllysine-residue (2-methylpropanoyl)transferase] S-(3-methylbutanoyl)dihydrolipoyllysine + Thiamin diphosphate (R07602, EC 1.2.4.4). Catalysed by 2-oxoisovalerate dehydrogenase E1 component subunit alpha: 123534195; 2-oxoisovalerate dehydrogenase E1 component subunit beta: 123552415.
3) [Dihydrolipoyllysine-residue (2-methylpropanoyl)transferase] S-(3-methylbutanoyl)dihydrolipoyllysine <=> 3-Methylbutanoyl-CoA + Enzyme N6-(dihydrolipoyl)lysine. 3-Methylbutanoyl-CoA + Enzyme N6-(dihydrolipoyl)lysine <=> CoA + [Dihydrolipoyllysine-residue (2-methylpropanoyl)transferase] S-(3-methylbutanoyl)dihydrolipoyllysine (R04097, EC 2.3.1.168). Catalysed by 2-oxoisovalerate dehydrogenase E2 component (dihydrolipoyl transacylase): 123525464.
4) Enzyme N6-(dihydrolipoyl)lysine <=> Enzyme N6-(lipoyl)lysine. Reaction R07618 (128547958), as in step 6 of reaction sequence 5.
5) From the product of step 3: 3-Methylbutanoyl-CoA <=> 3-Methylcrotonyl-CoA. 3-Methylbutanoyl-CoA + FAD <=> 3-Methylcrotonyl-CoA + FADH2 (R04095, EC 1.3.8.4, 1.3.8.7). Catalysed by acyl-CoA dehydrogenase: 123546573; isovaleryl-CoA dehydrogenase: 123563971.
6) 3-Methylcrotonyl-CoA <=> 3-Methylglutaconyl-CoA. ATP + 3-Methylcrotonyl-CoA + HCO3- <=> ADP + Orthophosphate + 3-Methylglutaconyl-CoA (R04138, EC 6.4.1.4). Catalysed by 3-methylcrotonyl-CoA carboxylase alpha subunit: 123534029; 3-methylcrotonyl-CoA carboxylase beta subunit: 123542099.
7) 3-Methylglutaconyl-CoA <=> (S)-3-Hydroxy-3-methylglutaryl-CoA. (S)-3-Hydroxy-3-methylglutaryl-CoA <=> 3-Methylglutaconyl-CoA + H2O (R02085, EC 4.2.1.18). Catalysed by methylglutaconyl-CoA hydratase: 123528764.
8) (S)-3-Hydroxy-3-methylglutaryl-CoA <=> Acetoacetate. (S)-3-Hydroxy-3-methylglutaryl-CoA <=> Acetyl-CoA + Acetoacetate (R01360, EC 4.1.3.4). Catalysed by hydroxymethylglutaryl-CoA lyase: 123541206.

Reaction sequence 11:
1) AMP <=> IMP. AMP + H2O <=> IMP + Ammonia (R00181, EC 3.5.4.6). Catalysed by AMP deaminase: 123559535.
2) IMP <=> Inosine. IMP + H2O <=> Inosine + Orthophosphate (R01126, EC 3.1.3.5). Catalysed by 5'-nucleotidase: 123552969.
3) From the substrate of step 1: AMP <=> Adenosine. AMP + H2O <=> Adenosine + Orthophosphate (R00183, EC 3.1.3.5). Catalysed by 5'-nucleotidase: 123552969.
4) Adenosine <=> Inosine. Adenosine + H2O <=> Inosine + Ammonia (R01560, EC 3.5.4.4). Catalysed by adenosine deaminase: 123543270; adenosine deaminase CECR1: 123536213.
5) Inosine <=> Hypoxanthine. Inosine + Orthophosphate <=> Hypoxanthine + alpha-D-Ribose 1-phosphate (R01863, EC 2.4.2.1). Catalysed by purine-nucleoside phosphorylase: 128557762.
6) Hypoxanthine <=> Xanthine. Hypoxanthine + NAD+ + H2O <=> Xanthine + NADH + H+ (R01768, EC 1.17.1.4). Catalysed by xanthine dehydrogenase/oxidase: 123523256, 123523267, 123535767, 123535779, 123536060, 123536061, 123544928, 123558173, 123561824, 128556121. Alternatively: Hypoxanthine + Oxygen + H2O <=> Xanthine + Hydrogen peroxide (R01769, EC 1.17.3.2). Catalysed by xanthine dehydrogenase/oxidase: 123523256, 123523267, 123535767, 123535779, 123536060, 123536061, 123544928, 123558173, 123561824, 128556121.
7) Xanthine <=> Urate. Xanthine + NAD+ + H2O <=> Urate + NADH + H+ (R02103, EC 1.17.1.4). Catalysed by xanthine dehydrogenase/oxidase: 123523256, 123523267, 123535767, 123535779, 123536060, 123536061, 123544928, 123558173, 123561824, 128556121. Alternatively: Xanthine + H2O + Oxygen <=> Urate + Hydrogen peroxide (R02107, EC 1.17.3.2). Catalysed by xanthine dehydrogenase/oxidase: 123523256, 123523267, 123535767, 123535779, 123536060, 123536061, 123544928, 123558173, 123561824, 128556121.

Reaction sequence 12:
1) ADP <=> dADP. dADP + Thioredoxin disulfide + H2O <=> Thioredoxin + ADP (R02017, EC 1.17.4.1). Catalysed by ribonucleoside-diphosphate reductase subunit M1: 123557554; ribonucleoside-diphosphate reductase subunit M2: 123525277.
2) dADP <=> dATP. ATP + dADP <=> ADP + dATP (R01137, EC 2.7.4.6). Catalysed by nucleoside-diphosphate kinase: 123526245, 123555151, 123557978, 128553850; adenylate/nucleoside-diphosphate kinase: 123552773.
3) New starting compound: GDP <=> dGDP. dGDP + Thioredoxin disulfide + H2O <=> GDP + Thioredoxin (R02019, EC 1.17.4.1). Catalysed by ribonucleoside-diphosphate reductase subunit M1: 123557554; ribonucleoside-diphosphate reductase subunit M2: 123525277.
4) dGDP <=> dGTP. ATP + dGDP <=> ADP + dGTP (R01857, EC 2.7.4.6). Catalysed by nucleoside-diphosphate kinase: 123526245, 123555151, 123557978, 128553850; adenylate/nucleoside-diphosphate kinase: 123552773.
5) New starting compound: CDP <=> dCDP. dCDP + Thioredoxin disulfide + H2O <=> Thioredoxin + CDP (R02024, EC 1.17.4.1). Catalysed by ribonucleoside-diphosphate reductase subunit M1: 123557554; ribonucleoside-diphosphate reductase subunit M2: 123525277.
6) dCDP <=> dCTP. ATP + dCDP <=> ADP + dCTP (R02326, EC 2.7.4.6). Catalysed by nucleoside-diphosphate kinase: 123526245, 123555151, 123557978, 128553850; adenylate/nucleoside-diphosphate kinase: 123552773.
7) New starting compound: UDP <=> dUDP. dUDP + Thioredoxin disulfide + H2O <=> Thioredoxin + UDP (R02018, EC 1.17.4.1). Catalysed by ribonucleoside-diphosphate reductase subunit M1: 123557554; ribonucleoside-diphosphate reductase subunit M2: 123525277.
8) dUDP <=> dUTP. ATP + dUDP <=> ADP + dUTP (R02331, EC 2.7.4.6). Catalysed by nucleoside-diphosphate kinase: 123526245, 123555151, 123557978, 128553850; adenylate/nucleoside-diphosphate kinase: 123552773.

Reaction sequence 13:
1) (6Z,9Z,12Z,15Z,18Z,21Z)-Tetracosahexaenoyl-CoA => (2E,6Z,9Z,12Z,15Z,18Z,21Z)-Tetracosaheptaenoyl-CoA. (6Z,9Z,12Z,15Z,18Z,21Z)-Tetracosahexaenoyl-CoA + Oxygen <=> (2E,6Z,9Z,12Z,15Z,18Z,21Z)-Tetracosaheptaenoyl-CoA + Hydrogen peroxide (R07934, EC 1.3.3.6). Catalysed by acyl-CoA oxidase: 123530566, 123534499, 123539666, 123539667, 123539705.
2) (2E,6Z,9Z,12Z,15Z,18Z,21Z)-Tetracosaheptaenoyl-CoA => (3R,6Z,9Z,12Z,15Z,18Z,21Z)-3-Hydroxytetracosahexaenoyl-CoA. (3R,6Z,9Z,12Z,15Z,18Z,21Z)-3-Hydroxytetracosahexaenoyl-CoA <=> (2E,6Z,9Z,12Z,15Z,18Z,21Z)-Tetracosaheptaenoyl-CoA + H2O (R07935, EC 4.2.1.119). Catalysed by (3R)-3-hydroxyacyl-CoA dehydrogenase / 3a,7a,12a-trihydroxy-5b-cholest-24-enoyl-CoA hydratase / enoyl-CoA hydratase 2: 123566556.
3) (3R,6Z,9Z,12Z,15Z,18Z,21Z)-3-Hydroxytetracosahexaenoyl-CoA => (6Z,9Z,12Z,15Z,18Z,21Z)-3-Oxotetracosahexaenoyl-CoA. (3R,6Z,9Z,12Z,15Z,18Z,21Z)-3-Hydroxytetracosahexaenoyl-CoA + NAD+ <=> (6Z,9Z,12Z,15Z,18Z,21Z)-3-Oxotetracosahexaenoyl-CoA + NADH + H+ (R07936, EC 1.1.1.-). Catalysed by (3R)-3-hydroxyacyl-CoA dehydrogenase / 3a,7a,12a-trihydroxy-5b-cholest-24-enoyl-CoA hydratase / enoyl-CoA hydratase 2: 123566556.
4) (6Z,9Z,12Z,15Z,18Z,21Z)-3-Oxotetracosahexaenoyl-CoA => (4Z,7Z,10Z,13Z,16Z,19Z)-Docosahexaenoyl-CoA. (4Z,7Z,10Z,13Z,16Z,19Z)-Docosahexaenoyl-CoA + Acetyl-CoA <=> CoA + (6Z,9Z,12Z,15Z,18Z,21Z)-3-Oxotetracosahexaenoyl-CoA (R07937, EC 2.3.1.16, 2.3.1.176). Catalysed by acetyl-CoA acyltransferase 1: 123531470; sterol carrier protein 2: 123524430, 128555682.
5) New starting compound: (6Z,9Z,12Z,15Z,18Z)-Tetracosapentaenoyl-CoA => (2E,6Z,9Z,12Z,15Z,18Z)-Tetracosahexaenoyl-CoA. (6Z,9Z,12Z,15Z,18Z)-Tetracosapentaenoyl-CoA + Oxygen <=> (2E,6Z,9Z,12Z,15Z,18Z)-Tetracosahexaenoyl-CoA + Hydrogen peroxide (R07950, EC 1.3.3.6). Catalysed by acyl-CoA oxidase: 123530566, 123534499, 123539666, 123539667, 123539705.
6) (2E,6Z,9Z,12Z,15Z,18Z)-Tetracosahexaenoyl-CoA => (3R,6Z,9Z,12Z,15Z,18Z)-3-Hydroxytetracosapentaenoyl-CoA. (3R,6Z,9Z,12Z,15Z,18Z)-3-Hydroxytetracosapentaenoyl-CoA <=> (2E,6Z,9Z,12Z,15Z,18Z)-Tetracosahexaenoyl-CoA + H2O (R07951, EC 4.2.1.119). Catalysed by (3R)-3-hydroxyacyl-CoA dehydrogenase / 3a,7a,12a-trihydroxy-5b-cholest-24-enoyl-CoA hydratase / enoyl-CoA hydratase 2: 123566556.
7) (3R,6Z,9Z,12Z,15Z,18Z)-3-Hydroxytetracosapentaenoyl-CoA => (6Z,9Z,12Z,15Z,18Z)-3-Oxotetracosapentaenoyl-CoA. (3R,6Z,9Z,12Z,15Z,18Z)-3-Hydroxytetracosapentaenoyl-CoA + NAD+ <=> (6Z,9Z,12Z,15Z,18Z)-3-Oxotetracosapentaenoyl-CoA + NADH + H+ (R07952, EC 1.1.1.-). Catalysed by (3R)-3-hydroxyacyl-CoA dehydrogenase / 3a,7a,12a-trihydroxy-5b-cholest-24-enoyl-CoA hydratase / enoyl-CoA hydratase 2: 123566556.
8) (6Z,9Z,12Z,15Z,18Z)-3-Oxotetracosapentaenoyl-CoA => (4Z,7Z,10Z,13Z,16Z)-Docosapentaenoyl-CoA. (4Z,7Z,10Z,13Z,16Z)-Docosapentaenoyl-CoA + Acetyl-CoA <=> CoA + (6Z,9Z,12Z,15Z,18Z)-3-Oxotetracosapentaenoyl-CoA (R07953, EC 2.3.1.16, 2.3.1.176). Catalysed by acetyl-CoA acyltransferase 1: 123531470; sterol carrier protein 2: 123524430, 128555682.

Reaction sequence 14:
1) Glycine <=> 5-Aminolevulinate. Succinyl-CoA + Glycine <=> 5-Aminolevulinate + CoA + CO2 (R00830, EC 2.3.1.37). Catalysed by 5-aminolevulinate synthase: 123528624.
2) 5-Aminolevulinate <=> Porphobilinogen. 2 5-Aminolevulinate <=> Porphobilinogen + 2 H2O (R00036, EC 4.2.1.24). Catalysed by porphobilinogen synthase: 123547513.
3) Porphobilinogen <=> Hydroxymethylbilane. 4 Porphobilinogen + H2O <=> Hydroxymethylbilane + 4 Ammonia (R00084, EC 2.5.1.61). Catalysed by hydroxymethylbilane synthase: 123559954.
4) Hydroxymethylbilane <=> Uroporphyrinogen III. Hydroxymethylbilane <=> Uroporphyrinogen III + H2O (R03165, EC 4.2.1.75). Catalysed by uroporphyrinogen-III synthase: 123547446.
5) Uroporphyrinogen III <=> Coproporphyrinogen III. Uroporphyrinogen III <=> Coproporphyrinogen III + 4 CO2 (R03197, EC 4.1.1.37). Catalysed by uroporphyrinogen decarboxylase: 123524034.
6) Coproporphyrinogen III <=> Protoporphyrinogen IX. Coproporphyrinogen III + Oxygen <=> Protoporphyrinogen IX + 2 CO2 + 2 H2O (R03220, EC 1.3.3.3). Catalysed by coproporphyrinogen III oxidase: 123551219.
7) Protoporphyrinogen IX <=> Protoporphyrin. Protoporphyrinogen IX + 3 Oxygen <=> Protoporphyrin + 3 Hydrogen peroxide (R03222, EC 1.3.3.4). Catalysed by protoporphyrinogen/coproporphyrinogen III oxidase: 123542308.
8) Protoporphyrin <=> Heme. Protoporphyrin + Fe2+ <=> Heme + 2 H+ (R00310, EC 4.98.1.1). Catalysed by protoporphyrin/coproporphyrin ferrochelatase: 128548578.

Reaction sequence 15 (genes listed for only part of it):
1) 4-Hydroxybenzoate + all-trans-Polyprenyl diphosphate <=> 4-Hydroxy-3-polyprenylbenzoate. all-trans-Polyprenyl diphosphate + 4-Hydroxybenzoate <=> 4-Hydroxy-3-polyprenylbenzoate + Diphosphate (R05000, EC 2.5.1.39). Catalysed by 4-hydroxybenzoate polyprenyltransferase: 123529817.
2) 4-Hydroxy-3-polyprenylbenzoate <=> 3,4-Dihydroxy-5-polyprenylbenzoate. 4-Hydroxy-3-polyprenylbenzoate + 2 Reduced [2Fe-2S] ferredoxin + Oxygen + 2 H+ <=> 3,4-Dihydroxy-5-polyprenylbenzoate + 2 Oxidized [2Fe-2S] ferredoxin + H2O (R08770, EC 1.14.15.45). Catalysed by 4-hydroxy-3-polyprenylbenzoate 5-hydroxylase / 2-methoxy-6-polyprenylphenol 4-hydroxylase: 123530976.
3) 3,4-Dihydroxy-5-polyprenylbenzoate <=> 3-Methoxy-4-hydroxy-5-polyprenylbenzoate. 3,4-Dihydroxy-5-polyprenylbenzoate + S-Adenosyl-L-methionine <=> 3-Methoxy-4-hydroxy-5-polyprenylbenzoate + S-Adenosyl-L-homocysteine (R08771, EC 2.1.1.114). Catalysed by polyprenyldihydroxybenzoate methyltransferase / 3-demethylubiquinol 3-O-methyltransferase: 123552186.
4) 3-Methoxy-4-hydroxy-5-polyprenylbenzoate <=> 2-Polyprenyl-6-methoxyphenol. 3-Methoxy-4-hydroxy-5-polyprenylbenzoate <=> 2-Polyprenyl-6-methoxyphenol + CO2 (R08772, EC 4.1.1.130). Catalysed by 4-hydroxy-3-methoxy-5-polyprenylbenzoate decarboxylase: 123554465.
5) 2-Polyprenyl-6-methoxyphenol <=> 2-Methoxy-6-all-trans-polyprenyl-1,4-benzoquinol. 2-Polyprenyl-6-methoxyphenol + 2 Reduced [2Fe-2S] ferredoxin + Oxygen + 2 H+ <=> 2-Methoxy-6-all-trans-polyprenyl-1,4-benzoquinol + 2 Oxidized [2Fe-2S] ferredoxin + H2O (R13426, EC 1.14.15.46). Catalysed by 4-hydroxy-3-polyprenylbenzoate 5-hydroxylase / 2-methoxy-6-polyprenylphenol 4-hydroxylase: 123530976.
6) 2-Methoxy-6-all-trans-polyprenyl-1,4-benzoquinol <=> 5-Methoxy-2-methyl-3-(all-trans-polyprenyl)benzene-1,4-diol. S-Adenosyl-L-methionine + 2-Methoxy-6-all-trans-polyprenyl-1,4-benzoquinol <=> S-Adenosyl-L-homocysteine + 5-Methoxy-2-methyl-3-(all-trans-polyprenyl)benzene-1,4-diol (R09737, EC 2.1.1.201). Catalysed by 2-methoxy-6-polyprenyl-1,4-benzoquinol methylase: 123533832.
7) 5-Methoxy-2-methyl-3-(all-trans-polyprenyl)benzene-1,4-diol => 2-Polyprenyl-3-methyl-6-methoxy-1,4-benzoquinone. Reaction R13456. No gene is listed for this step.
8) 2-Polyprenyl-3-methyl-6-methoxy-1,4-benzoquinone <=> 2-Polyprenyl-3-methyl-5-hydroxy-6-methoxy-1,4-benzoquinone. 2-Polyprenyl-3-methyl-6-methoxy-1,4-benzoquinone + NADH + Oxygen <=> 2-Polyprenyl-3-methyl-5-hydroxy-6-methoxy-1,4-benzoquinone + NAD+ + H2O (R13408, EC 1.14.13.253). Catalysed by 3-demethoxyubiquinone 3-hydroxylase (NADH): 123564526.
9) 2-Polyprenyl-3-methyl-5-hydroxy-6-methoxy-1,4-benzoquinone <=> Ubiquinone. 2-Polyprenyl-3-methyl-5-hydroxy-6-methoxy-1,4-benzoquinone + S-Adenosyl-L-methionine <=> Ubiquinone + S-Adenosyl-L-homocysteine (R08781, EC 2.1.1.64). Catalysed by polyprenyldihydroxybenzoate methyltransferase / 3-demethylubiquinol 3-O-methyltransferase: 123552186.

Reaction sequence 16:
1) Acetyl-CoA <=> Acetoacetyl-CoA. Reaction R00238 (123551382, 123552205, 123552230, 128551464, 123536504, 123524418, 123531470), as in step 28 of reaction sequence 2.
2) Acetoacetyl-CoA + Acetyl-CoA <=> (S)-3-Hydroxy-3-methylglutaryl-CoA. (S)-3-Hydroxy-3-methylglutaryl-CoA + CoA <=> Acetyl-CoA + H2O + Acetoacetyl-CoA (R01978, EC 2.3.3.10). Catalysed by hydroxymethylglutaryl-CoA synthase: 123524452.
3) (S)-3-Hydroxy-3-methylglutaryl-CoA <=> (R)-Mevalonate. (R)-Mevalonate + CoA + 2 NADP+ <=> (S)-3-Hydroxy-3-methylglutaryl-CoA + 2 NADPH + 2 H+ (R02082, EC 1.1.1.34). Catalysed by hydroxymethylglutaryl-CoA reductase (NADPH): 123523035.
4) (R)-Mevalonate <=> (R)-5-Phosphomevalonate. ATP + (R)-Mevalonate <=> ADP + (R)-5-Phosphomevalonate (R02245, EC 2.7.1.36). Catalysed by mevalonate kinase: 123534200.
5) (R)-5-Phosphomevalonate <=> (R)-5-Diphosphomevalonate. ATP + (R)-5-Phosphomevalonate <=> ADP + (R)-5-Diphosphomevalonate (R03245, EC 2.7.4.2). Catalysed by phosphomevalonate kinase: 123522955.
6) (R)-5-Diphosphomevalonate <=> Isopentenyl diphosphate. ATP + (R)-5-Diphosphomevalonate <=> ADP + Orthophosphate + Isopentenyl diphosphate + CO2 (R01121, EC 4.1.1.33). Catalysed by diphosphomevalonate decarboxylase: 123548306.
7) Isopentenyl diphosphate <=> Dimethylallyl diphosphate (R01123, EC 5.3.3.2). Catalysed by isopentenyl-diphosphate Delta-isomerase: 123523124.

Reaction sequence 17:
1) Uracil <=> 5,6-Dihydrouracil. 5,6-Dihydrouracil + NADP+ <=> Uracil + NADPH + H+ (R00978, EC 1.3.1.2). Catalysed by dihydropyrimidine dehydrogenase (NADP+): 123524345.
2) 5,6-Dihydrouracil <=> 3-Ureidopropionate. 5,6-Dihydrouracil + H2O <=> 3-Ureidopropionate (R02269, EC 3.5.2.2). Catalysed by dihydropyrimidinase: 123536740.
3) 3-Ureidopropionate <=> beta-Alanine. 3-Ureidopropionate + H2O <=> beta-Alanine + CO2 + Ammonia (R00905, EC 3.5.1.6). Catalysed by beta-ureidopropionase: 123533838.
4) New starting compound: Thymine <=> (R)-5,6-Dihydrothymine. (R)-5,6-Dihydrothymine + NADP+ <=> Thymine + NADPH + H+ (R01415, EC 1.3.1.2). Catalysed by dihydropyrimidine dehydrogenase (NADP+): 123524345.
5) (R)-5,6-Dihydrothymine <=> (R)-3-Ureidoisobutyrate. (R)-5,6-Dihydrothymine + H2O <=> (R)-3-Ureidoisobutyrate (R03055, EC 3.5.2.2). Catalysed by dihydropyrimidinase: 123536740.
6) (R)-3-Ureidoisobutyrate <=> (R)-3-Amino-2-methylpropanoate. (R)-3-Ureidoisobutyrate + H2O <=> (R)-3-Amino-2-methylpropanoate + CO2 + Ammonia (R04666, EC 3.5.1.6). Catalysed by beta-ureidopropionase: 123533838.

Reaction sequence 18 (genes listed for only part of it):
1) L-Tryptophan <=> L-Formylkynurenine. L-Tryptophan + Oxygen <=> L-Formylkynurenine (R00678, EC 1.13.11.11, 1.13.11.52). Catalysed by tryptophan 2,3-dioxygenase: 123558877; indoleamine 2,3-dioxygenase: 123563434.
2) L-Formylkynurenine <=> L-Kynurenine. L-Formylkynurenine + H2O <=> Formate + L-Kynurenine (R01959, EC 3.5.1.9). Catalysed by arylformamidase: 123550798.
3) L-Kynurenine <=> 3-Hydroxy-L-kynurenine. Reaction R01960. No gene is listed for this step.
4) 3-Hydroxy-L-kynurenine <=> 3-Hydroxyanthranilate. 3-Hydroxy-L-kynurenine + H2O <=> 3-Hydroxyanthranilate + L-Alanine (R02668, EC 3.7.1.3). Catalysed by kynureninase: 123539834.
5) 3-Hydroxyanthranilate <=> 2-Amino-3-carboxymuconate semialdehyde. 3-Hydroxyanthranilate + Oxygen <=> 2-Amino-3-carboxymuconate semialdehyde (R02665, EC 1.13.11.6). Catalysed by 3-hydroxyanthranilate 3,4-dioxygenase: 123539855.
6) 2-Amino-3-carboxymuconate semialdehyde <=> 2-Aminomuconate semialdehyde. 2-Amino-3-carboxymuconate semialdehyde <=> 2-Aminomuconate semialdehyde + CO2 (R04323, EC 4.1.1.45). Catalysed by aminocarboxymuconate-semialdehyde decarboxylase: 123531638.
7) 2-Aminomuconate semialdehyde <=> 2-Aminomuconate. 2-Aminomuconate semialdehyde + NAD+ + H2O <=> 2-Aminomuconate + H+ + NADH (R03889, EC 1.2.1.32). Catalysed by aminomuconate-semialdehyde dehydrogenase: 123529086.

Reaction sequence 19:
1) L-Tyrosine <=> 3-(4-Hydroxyphenyl)pyruvate. L-Tyrosine + 2-Oxoglutarate <=> 3-(4-Hydroxyphenyl)pyruvate + L-Glutamate (R00734, EC 2.6.1.1, 2.6.1.5). Catalysed by tyrosine aminotransferase: 128558050; aspartate aminotransferase, cytoplasmic: 123546382; aspartate aminotransferase, mitochondrial: 123548409. Alternatively: L-Tyrosine + H2O + Oxygen <=> 3-(4-Hydroxyphenyl)pyruvate + Ammonia + Hydrogen peroxide (R00729, EC 1.4.3.2). Catalysed by L-amino-acid oxidase: 123527946, 123528636, 123528870, 123528990, 123529239, 123530170, 123530240, 123536688, 123540459, 123543766, 123551352, 123551752, 123551772, 123553585, 123553597, 123553611.
2) 3-(4-Hydroxyphenyl)pyruvate <=> Homogentisate. 3-(4-Hydroxyphenyl)pyruvate + Oxygen <=> Homogentisate + CO2 (R02521, EC 1.13.11.27). Catalysed by 4-hydroxyphenylpyruvate dioxygenase: 123535021.
3) Homogentisate <=> 4-Maleylacetoacetate. Homogentisate + Oxygen <=> 4-Maleylacetoacetate (R02519, EC 1.13.11.5). Catalysed by homogentisate 1,2-dioxygenase: 123550861.
4) 4-Maleylacetoacetate <=> 4-Fumarylacetoacetate (R03181, EC 5.2.1.2). Catalysed by maleylacetoacetate isomerase: 123527287.
5) 4-Fumarylacetoacetate <=> Acetoacetate + Fumarate. Acetoacetate + Fumarate <=> 4-Fumarylacetoacetate + H2O (R01364, EC 3.7.1.2). Catalysed by fumarylacetoacetase: 123542480.

Reaction sequence 20:
1) GTP <=> Formamidopyrimidine nucleoside triphosphate. GTP + H2O <=> Formamidopyrimidine nucleoside triphosphate (R00428, EC 3.5.4.16). Catalysed by GTP cyclohydrolase IA: 123526616.
2) Formamidopyrimidine nucleoside triphosphate <=> 2,5-Diaminopyrimidine nucleoside triphosphate. Formamidopyrimidine nucleoside triphosphate + H2O <=> 2,5-Diaminopyrimidine nucleoside triphosphate + Formate (R05046, EC 3.5.4.16). Catalysed by GTP cyclohydrolase IA: 123526616.
3) 2,5-Diaminopyrimidine nucleoside triphosphate <=> 2,5-Diamino-6-(5'-triphosphoryl-3',4'-trihydroxy-2'-oxopentyl)-amino-4-oxopyrimidine (R05048, EC 3.5.4.16). Catalysed by GTP cyclohydrolase IA: 123526616.
4) 2,5-Diamino-6-(5'-triphosphoryl-3',4'-trihydroxy-2'-oxopentyl)-amino-4-oxopyrimidine <=> 7,8-Dihydroneopterin 3'-triphosphate. 7,8-Dihydroneopterin 3'-triphosphate + H2O <=> 2,5-Diamino-6-(5'-triphosphoryl-3',4'-trihydroxy-2'-oxopentyl)-amino-4-oxopyrimidine (R04639, EC 3.5.4.16). Catalysed by GTP cyclohydrolase IA: 123526616.
5) 7,8-Dihydroneopterin 3'-triphosphate <=> 6-Pyruvoyltetrahydropterin. 7,8-Dihydroneopterin 3'-triphosphate <=> 6-Pyruvoyltetrahydropterin + Triphosphate (R04286, EC 4.2.3.12). Catalysed by 6-pyruvoyltetrahydropterin/6-carboxytetrahydropterin synthase: 123544711.

The pathway described above: Metabolic pathways - Mercenaria mercenaria (northern quahog)
KEGG pathway mmer01100
